One subsystem of Tepidimicrobiaceae_MAG_05__testmultiplegenomes_RAST_fbamodel_SEED_model (TheMEMOLab/SalmonMicrobialGenomeAtlas_SMGA), a genome-scale metabolic model of an organism or community that the file does not name: 10 reactions and 6 genes.
The model file names no subsystems; reactions are grouped by the subsystem or pathway that their identifiers have in BiGG, VMH, KEGG or MetaCyc, so a group may be only a fragment of its pathway.

reaction | equation | compartment | EC | gene rule | PMID
Isopentenyl-diphosphate delta3-delta2-isomerase | Isopentenyldiphosphate <=> DMAPP | cytosol_0 | 5.3.3.2 | Tepidimicrobiaceae_MAG_05__testmultiplegenomes.RAST.CDS.844 | -
Dimethylallyl-diphosphate:isopentenyl-diphosphate | Isopentenyldiphosphate + DMAPP => PPi + Geranyldiphosphate + H+ | cytosol_0 | 2.5.1.1 | unknown gene | -
Geranyl-diphosphate:isopentenyl-diphosphate geranyltrans-transferase | Isopentenyldiphosphate + Geranyldiphosphate => PPi + H+ + Farnesyldiphosphate | cytosol_0 | 2.5.1.10 | Tepidimicrobiaceae_MAG_05__testmultiplegenomes.RAST.CDS.312 | -
(2E,6E)-farnesyl-diphosphate:isopentenyl-diphosphate farnesyltranstransferase (adding 4 isopentenyl units) | 4 Isopentenyldiphosphate + Farnesyldiphosphate => 4 PPi + 4 H+ + all-trans-Heptaprenyl diphosphate | cytosol_0 | 2.5.1.30 | Tepidimicrobiaceae_MAG_05__testmultiplegenomes.RAST.CDS.1631 | -
1-hydroxy-2-methyl-2-(E)-butenyl 4-diphosphate reductase (dmpp) | NADH + H+ + 1-Hydroxy-2-methyl-2-butenyl 4-diphosphate => DMAPP + H2O + NAD | cytosol_0 | 1.17.1.2 | unknown gene | -
2E 6E farnesyl diphosphate isopentenyl diphosphate cistransferase adding 8 isopentenyl units | trans,trans,cis-Geranylgeranyl diphosphate + 7 Isopentenyldiphosphate => 7 H+ + 7 PPi + Bactoprenyl diphosphate | cytosol_0 | 2.5.1.31 | unknown gene | -
1-Deoxy-D-xylulose-5-phosphate isomeroreductase | NADPH + 1-deoxy-D-xylulose5-phosphate + H+ => 2-C-methyl-D-erythritol4-phosphate + NADP | cytosol_0 | 1.1.1.267 | unknown gene | -
CTP: 2-C-Methyl-D-erythritol 4-phosphate cytidylyltransferase | CTP + 2-C-methyl-D-erythritol4-phosphate => PPi + 4--cytidine5-diphospho-2-C-methyl-D-erythritol | cytosol_0 | 2.7.7.60 | Tepidimicrobiaceae_MAG_05__testmultiplegenomes.RAST.CDS.1308 | -
ATP 4 Cytidine 5 diphospho 2 C methyl D erythritol 2 phosphotransferase | ATP + 4--cytidine5-diphospho-2-C-methyl-D-erythritol => ADP + H+ + 2-phospho-4--cytidine5-diphospho-2-C-methyl-D-erythritol | cytosol_0 | 2.7.1.148 | Tepidimicrobiaceae_MAG_05__testmultiplegenomes.RAST.CDS.230 | -
2 Phospho 4 cytidine 5 diphospho 2 C methyl D erythritol CMP lyase cyclizing | 2-phospho-4--cytidine5-diphospho-2-C-methyl-D-erythritol <=> CMP + 2-C-methyl-D-erythritol2-4-cyclodiphosphate | cytosol_0 | 4.6.1.12 | Tepidimicrobiaceae_MAG_05__testmultiplegenomes.RAST.CDS.1307 | -

Genes: Tepidimicrobiaceae_MAG_05__testmultiplegenomes.RAST.CDS.844, Tepidimicrobiaceae_MAG_05__testmultiplegenomes.RAST.CDS.1307, Tepidimicrobiaceae_MAG_05__testmultiplegenomes.RAST.CDS.230, Tepidimicrobiaceae_MAG_05__testmultiplegenomes.RAST.CDS.1308, Tepidimicrobiaceae_MAG_05__testmultiplegenomes.RAST.CDS.312, Tepidimicrobiaceae_MAG_05__testmultiplegenomes.RAST.CDS.1631

Subsystem: Terpenoid backbone biosynthesis